One subsystem of AGORA 1.03 Prevotella pallens ATCC 700821, a genome-scale metabolic model of Prevotella pallens ATCC 700821: 4 reactions and 4 genes.

reaction | equation | compartment | EC | gene rule | PMID
Histidase | L-histidine -> Ammonium + Urocanate | cytosol | - | g.28900.CDS.303 | -
Urocanase | H2O + Urocanate -> 4-Imidazolone-5-propanoate | cytosol | 4.2.1.49 | g.28900.CDS.460 | -
Imidazolonepropionase | 4-Imidazolone-5-propanoate + H2O -> N-Formimidoyl-L-glutamate + H+ | cytosol | 3.5.2, 3.5.2.7 | g.28900.CDS.746 | -
formimidoylglutamase | N-Formimidoyl-L-glutamate + H2O + H+ -> Formamide + L-glutamate(1-) | cytosol | 3.5.3.8 | g.28900.CDS.795 | -

Subsystem: Histidine metabolism